# Pyruvate metabolism - Escherichia coli UMNK88 (ETEC, porcine)
KEGG pathway eun00620
Organism: Escherichia coli UMNK88 (ETEC, porcine) (Prokaryotes > Bacteria > Enterobacteria > Escherichia)
The steps and any description are KEGG's general ones. This genome's genes are matched to them by orthology.
Class: Metabolism > Carbohydrate metabolism

## Pyruvate oxidation, pyruvate => acetyl-CoA (module M00307, complete in this genome)
(1) Pyruvate + Thiamin diphosphate => 2-(alpha-Hydroxyethyl)thiamine diphosphate. Pyruvate + Thiamin diphosphate <=> 2-(alpha-Hydroxyethyl)thiamine diphosphate + CO2 (R00014, EC 1.2.4.1). Catalysed by pyruvate dehydrogenase E1 component: aceE (UMNK88_112).
(2) 2-(alpha-Hydroxyethyl)thiamine diphosphate + Enzyme N6-(lipoyl)lysine <=> [Dihydrolipoyllysine-residue acetyltransferase] S-acetyldihydrolipoyllysine + Thiamin diphosphate (R03270, EC 1.2.4.1). Catalysed by pyruvate dehydrogenase E1 component: aceE.
(3) [Dihydrolipoyllysine-residue acetyltransferase] S-acetyldihydrolipoyllysine <=> Acetyl-CoA + Enzyme N6-(dihydrolipoyl)lysine. Acetyl-CoA + Enzyme N6-(dihydrolipoyl)lysine <=> CoA + [Dihydrolipoyllysine-residue acetyltransferase] S-acetyldihydrolipoyllysine (R02569, EC 2.3.1.12). Catalysed by pyruvate dehydrogenase E2 component (dihydrolipoyllysine-residue acetyltransferase): aceF (UMNK88_113).
  Alternative to steps 1-3: Pyruvate => Acetyl-CoA. Pyruvate + CoA + NAD+ <=> Acetyl-CoA + CO2 + NADH + H+ (R00209, EC 1.2.1.104). Catalysed by pyruvate dehydrogenase E1 component: aceE; dihydrolipoyl dehydrogenase: lpdA (UMNK88_114); pyruvate dehydrogenase E2 component (dihydrolipoyllysine-residue acetyltransferase): aceF. Alternatively: 2 Reduced ferredoxin + Acetyl-CoA + CO2 + 2 H+ <=> 2 Oxidized ferredoxin + Pyruvate + CoA (R01196, EC 1.2.7.1). Catalysed by pyruvate-ferredoxin/flavodoxin oxidoreductase: nifJ (UMNK88_1783). Alternatively: Pyruvate + CoA + Oxidized flavodoxin <=> Acetyl-CoA + CO2 + Reduced flavodoxin (R10866, EC 1.2.8.1). Catalysed by pyruvate-ferredoxin/flavodoxin oxidoreductase: nifJ.
(4) Enzyme N6-(dihydrolipoyl)lysine <=> Enzyme N6-(lipoyl)lysine. Enzyme N6-(dihydrolipoyl)lysine + NAD+ <=> Enzyme N6-(lipoyl)lysine + NADH + H+ (R07618, EC 1.8.1.4). Catalysed by dihydrolipoyl dehydrogenase: lpdA.

## Phosphate acetyltransferase-acetate kinase pathway, acetyl-CoA => acetate (module M00579, complete in this genome)
(1) Acetyl-CoA <=> Acetyl phosphate. Acetyl-CoA + Orthophosphate <=> CoA + Acetyl phosphate (R00230, EC 2.3.1.8). Catalysed by phosphotransacetylase: pta (UMNK88_3052); phosphate acetyltransferase: pta (UMNK88_2848).
(2) Acetyl phosphate <=> Acetate. ATP + Acetate <=> ADP + Acetyl phosphate (R00315, EC 2.7.2.1). Catalysed by acetate kinase: ackA (UMNK88_2847).

## CAM (Crassulacean acid metabolism), dark (module M00168, complete in this genome)
(1) Phosphoenolpyruvate + CO2 => Oxaloacetate. Orthophosphate + Oxaloacetate <=> H2O + Phosphoenolpyruvate + CO2 (R00345, EC 4.1.1.31). Catalysed by phosphoenolpyruvate carboxylase: UMNK88_4794.
(2) Oxaloacetate <=> (S)-Malate. (S)-Malate + NAD+ <=> Oxaloacetate + NADH + H+ (R00342, EC 1.1.1.37). Catalysed by malate dehydrogenase: mdh (UMNK88_3997).

## Further reactions
  (S)-Malate <=> Pyruvate + CO2. (S)-Malate + NADP+ <=> Pyruvate + CO2 + NADPH + H+ (R00216, EC 1.1.1.40). Catalysed by malate dehydrogenase (oxaloacetate-decarboxylating)(NADP+): UMNK88_3057.
  Pyruvate <=> Phosphoenolpyruvate. ATP + Pyruvate + H2O <=> AMP + Phosphoenolpyruvate + Orthophosphate (R00199, EC 2.7.9.2). Catalysed by pyruvate, water dikinase: ppsA (UMNK88_2165).
  Phosphoenolpyruvate => Pyruvate. ATP + Pyruvate <=> ADP + Phosphoenolpyruvate (R00200, EC 2.7.1.40). Catalysed by pyruvate kinase: pyk (UMNK88_2139), pyk (UMNK88_2326).
  Acetyl phosphate => Acetate. Acetyl phosphate + H2O <=> Acetate + Orthophosphate (R00317, EC 3.6.1.7). Catalysed by acylphosphatase: UMNK88_1124.
  Acetyl-CoA + Formate <=> Pyruvate. Acetyl-CoA + Formate <=> CoA + Pyruvate (R00212, EC 2.3.1.54). Catalysed by formate C-acetyltransferase: pflB (UMNK88_1055), pflB (UMNK88_3869).
  Acetate <=> Acetyl adenylate. ATP + Acetate <=> Diphosphate + Acetyl adenylate (R00316, EC 6.2.1.1). Catalysed by acetyl-CoA synthetase: acsA (UMNK88_4930).
  Acetyl adenylate <=> Acetyl-CoA. Acetyl adenylate + CoA <=> AMP + Acetyl-CoA (R00236, EC 6.2.1.1). Catalysed by acetyl-CoA synthetase: acsA.
  Acetyl-CoA => Acetoacetyl-CoA. 2 Acetyl-CoA <=> CoA + Acetoacetyl-CoA (R00238, EC 2.3.1.9). Catalysed by acetyl-CoA C-acetyltransferase: UMNK88_2773, UMNK88_3529.
  Acetyl-CoA => (S)-Malate. (S)-Malate + CoA <=> Acetyl-CoA + H2O + Glyoxylate (R00472, EC 2.3.3.9). Catalysed by malate synthase: glcB (UMNK88_3725), aceB (UMNK88_4858).
  (S)-Malate <=> Pyruvate. (S)-Malate + NAD+ <=> Pyruvate + CO2 + NADH + H+ (R00214, EC 1.1.1.38). Catalysed by malate dehydrogenase (oxaloacetate-decarboxylating): sfcA (UMNK88_1884), UMNK88_pK8825.
  Pyruvate => Acetate. Pyruvate + Ubiquinone + H2O <=> Acetate + Ubiquinol + CO2 (R03145, EC 1.2.5.1). Catalysed by pyruvate dehydrogenase (quinone): UMNK88_967.
  Acetyl-CoA => Malonyl-CoA. ATP + Acetyl-CoA + HCO3- <=> ADP + Orthophosphate + Malonyl-CoA (R00742, EC 6.4.1.2). Catalysed by acetyl-CoA carboxylase, biotin carboxylase subunit: accC (UMNK88_4016); acetyl-CoA carboxylase carboxyl transferase subunit alpha: accA (UMNK88_190); acetyl-CoA carboxylase carboxyl transferase subunit beta: accD (UMNK88_2867); acetyl-CoA carboxylase biotin carboxyl carrier protein: accB (UMNK88_4015).
  Acetyl-CoA => alpha-Isopropylmalate. alpha-Isopropylmalate + CoA <=> Acetyl-CoA + 3-Methyl-2-oxobutanoic acid + H2O (R01213, EC 2.3.3.13). Catalysed by 2-isopropylmalate synthase: leuA (UMNK88_73).
  Pyruvate <=> (R)-Lactate. (R)-Lactate + Quinone <=> Pyruvate + Hydroquinone (R11591, EC 1.1.5.12). Catalysed by D-lactate dehydrogenase (quinone): UMNK88_2677.
  (R)-Lactate <=> Pyruvate. (R)-Lactate + NAD+ <=> Pyruvate + NADH + H+ (R00704, EC 1.1.1.28). Catalysed by D-lactate dehydrogenase (quinone): UMNK88_2677; D-lactate dehydrogenase: UMNK88_1787.
  Oxaloacetate <=> Phosphoenolpyruvate. ATP + Oxaloacetate <=> ADP + Phosphoenolpyruvate + CO2 (R00341, EC 4.1.1.49). Catalysed by phosphoenolpyruvate carboxykinase (ATP): pckA (UMNK88_4170).
  Phosphoenolpyruvate => Pyruvate. Nucleoside triphosphate + Pyruvate <=> NDP + Phosphoenolpyruvate (R02320, EC 2.7.1.40). Catalysed by pyruvate kinase: pyk.
  (S)-Malate <=> Fumarate. (S)-Malate <=> Fumarate + H2O (R01082, EC 4.2.1.2). Catalysed by fumarate hydratase D: UMNK88_2138; fumarate hydratase, class I: UMNK88_2071, UMNK88_4986; fumarate hydratase, class II: fumC (UMNK88_2069); fumarate hydratase E: UMNK88_3625.
  Fumarate => Succinate. Quinone + Succinate <=> Hydroquinone + Fumarate (R02164, EC 1.3.5.1). Catalysed by succinate dehydrogenase flavoprotein subunit: frdA (UMNK88_5094); succinate dehydrogenase iron-sulfur subunit: UMNK88_5093; succinate dehydrogenase subunit C: UMNK88_5092; succinate dehydrogenase subunit D: UMNK88_5091.
  (S)-Malate <=> Oxaloacetate. (S)-Malate + FAD <=> Oxaloacetate + FADH2 (R01257, EC 1.1.5.4). Catalysed by malate dehydrogenase (quinone): mqo (UMNK88_2758).
  (S)-Lactate => Pyruvate. (S)-Lactate + 2 Ferricytochrome c <=> Pyruvate + 2 Ferrocytochrome c + 2 H+ (R00196, EC 1.1.2.3). Catalysed by L-lactate dehydrogenase (cytochrome): UMNK88_4392.
  Ethanol <=> Acetaldehyde. Ethanol + NADP+ <=> Acetaldehyde + NADPH + H+ (R00746, EC 1.1.1.2). Catalysed by alcohol/geraniol dehydrogenase (NADP+): UMNK88_5210; alcohol dehydrogenase (NADP+): UMNK88_372.
  Acetaldehyde <=> Acetyl-CoA. Acetaldehyde + CoA + NAD+ <=> Acetyl-CoA + NADH + H+ (R00228, EC 1.2.1.10). Catalysed by aldehyde dehydrogenase: UMNK88_3049; acetaldehyde dehydrogenase / alcohol dehydrogenase: UMNK88_1560; acetaldehyde dehydrogenase: UMNK88_401.
  Acetaldehyde <=> Acetate. Acetaldehyde + NADP+ + H2O <=> Acetate + NADPH + H+ (R00711, EC 1.2.1.-). Catalysed by aldehyde dehydrogenase: UMNK88_4374.
  Ethanol <=> Acetaldehyde. Ethanol + NAD+ <=> Acetaldehyde + NADH + H+ (R00754, EC 1.1.1.1). Catalysed by S-(hydroxymethyl)glutathione dehydrogenase / alcohol dehydrogenase: UMNK88_407; alcohol dehydrogenase: UMNK88_3047; acetaldehyde dehydrogenase / alcohol dehydrogenase: UMNK88_1560; alcohol dehydrogenase, propanol-preferring: UMNK88_1883; alcohol dehydrogenase: UMNK88_4375.
  (R)-S-Lactoylglutathione => (R)-Lactate. (R)-S-Lactoylglutathione + H2O <=> Glutathione + (R)-Lactate (R01736, EC 3.1.2.6). Catalysed by hydroxyacylglutathione hydrolase: UMNK88_1080, gloB (UMNK88_219).
  (R)-Lactaldehyde <=> Methylglyoxal. (R)-Lactaldehyde + NAD+ <=> Methylglyoxal + NADH + H+ (R02527, EC 1.1.1.79). Catalysed by glyoxylate/hydroxypyruvate reductase: UMNK88_1296.
  Methylglyoxal => Pyruvate. Methylglyoxal + NAD+ + H2O <=> Pyruvate + NADH + H+ (R00203, EC 1.2.1.22). Catalysed by lactaldehyde dehydrogenase / glycolaldehyde dehydrogenase: UMNK88_1815.
  (S)-Lactaldehyde => (S)-Lactate. (S)-Lactaldehyde + NAD+ + H2O <=> (S)-Lactate + NADH + H+ (R01446, EC 1.2.1.22). Catalysed by lactaldehyde dehydrogenase / glycolaldehyde dehydrogenase: UMNK88_1815.
  Methylglyoxal => (R)-Lactate. (R)-Lactate <=> Methylglyoxal + H2O (R09796, EC 4.2.1.130). Catalysed by D-lactate dehydratase / protein deglycase: UMNK88_2444.
  (R)-S-Lactoylglutathione <=> Methylglyoxal. (R)-S-Lactoylglutathione <=> Glutathione + Methylglyoxal (R02530, EC 4.4.1.5). Catalysed by lactoylglutathione lyase: gloA (UMNK88_2111).

## Other genes on the map
  UMNK88_4336: 2-ketogluconate reductase [K00090; EC 1.1.1.79, 1.1.1.81, 1.1.1.215]

## Compounds on the reference map, across all species
Pyruvate; Acetyl-CoA; Acetate; Oxaloacetate; Succinate; Formate; Thiamin diphosphate; Phosphoenolpyruvate; Malonyl-CoA; Acetaldehyde; Fumarate; (S)-Malate; (S)-Lactate; Acetyl phosphate; (R)-Lactate; Acetoacetyl-CoA; (S)-Lactaldehyde; Ethanol; Methylglyoxal; (R)-Lactaldehyde; (R)-2-Hydroxybutane-1,2,4-tricarboxylate; (R)-2-Ethylmalate; alpha-Isopropylmalate; Acetylenedicarboxylate; (R)-S-Lactoylglutathione; 2-Hydroxyethylenedicarboxylate; 2-(alpha-Hydroxyethyl)thiamine diphosphate; Acetyl adenylate; 2-Propylmalate; Enzyme N6-(lipoyl)lysine; Enzyme N6-(dihydrolipoyl)lysine; [Dihydrolipoyllysine-residue acetyltransferase] S-acetyldihydrolipoyllysine

## Modules complete in this genome
  Phosphate acetyltransferase-acetate kinase pathway, acetyl-CoA => acetate (M00579)
  CAM (Crassulacean acid metabolism), dark (M00168)
  Pyruvate oxidation, pyruvate => acetyl-CoA (M00307)

## Related pathways
  Glycolysis / Gluconeogenesis; Citrate cycle (TCA cycle); Fatty acid biosynthesis; Alanine, aspartate and glutamate metabolism; Glycine, serine and threonine metabolism; Valine, leucine and isoleucine biosynthesis; Lysine biosynthesis; Glyoxylate and dicarboxylate metabolism; Propanoate metabolism; Butanoate metabolism; Nicotinate and nicotinamide metabolism
